A KEGG organism pathway
Organism: Rickettsia rickettsii Iowa (Prokaryotes > Bacteria > Alphaproteobacteria > Rickettsia)
Derived from the reference map by orthology, which does not show that the pathway is active here.

[Reaction sequence 1]
1. UMP <=> UDP. ATP + UMP <=> ADP + UDP (R00158, EC 2.7.4.22). Catalysed by uridylate kinase: RrIowa_0242.
2. UDP <=> UTP. ATP + UDP <=> ADP + UTP (R00156, EC 2.7.4.6). Catalysed by nucleoside-diphosphate kinase: RrIowa_0108.
3. UTP => CTP. ATP + UTP + Ammonia <=> ADP + Orthophosphate + CTP (R00571, EC 6.3.4.2). Catalysed by CTP synthase: RrIowa_0623. Alternatively: ATP + UTP + L-Glutamine + H2O <=> ADP + Orthophosphate + CTP + L-Glutamate (R00573, EC 6.3.4.2). Catalysed by CTP synthase: RrIowa_0623.
4. CTP <=> CDP. ATP + CDP <=> ADP + CTP (R00570, EC 2.7.4.6). Catalysed by nucleoside-diphosphate kinase: RrIowa_0108.

[Reaction sequence 2]
1. Octanoyl-[acp] => [Lipoyl-carrier protein E2]-N6-octanoyl-L-lysine. Octanoyl-[acp] + Lipoyl-carrier protein E2 <=> [Lipoyl-carrier protein E2]-N6-octanoyl-L-lysine + Acyl-carrier protein (R12427, EC 2.3.1.181). Catalysed by lipoyl(octanoyl) transferase: RrIowa_1587.
2. [Lipoyl-carrier protein E2]-N6-octanoyl-L-lysine => Enzyme N6-(dihydrolipoyl)lysine. [Lipoyl-carrier protein E2]-N6-octanoyl-L-lysine + [Fe-S] cluster scaffold protein carrying a [4Fe-4S]2+ cluster + 2 S-Adenosyl-L-methionine + 2 Reduced [2Fe-2S] ferredoxin + 8 H+ <=> Enzyme N6-(dihydrolipoyl)lysine + [Fe-S] cluster scaffold protein + 2 Hydrogen sulfide + 4 Fe2+ + 2 L-Methionine + 2 5'-Deoxyadenosine + 2 Oxidized [2Fe-2S] ferredoxin (R12423, EC 2.8.1.8). Catalysed by lipoyl synthase: RrIowa_1352.
3. From the substrate of step 1: Octanoyl-[acp] => [Glycine cleavage system H]-N6-octanoyl-L-lysine. Octanoyl-[acp] + Glycine cleavage system H <=> [Glycine cleavage system H]-N6-octanoyl-L-lysine + Acyl-carrier protein (R12428, EC 2.3.1.181). Catalysed by lipoyl(octanoyl) transferase: RrIowa_1587.
4. [Glycine cleavage system H]-N6-octanoyl-L-lysine => Dihydrolipoylprotein. [Glycine cleavage system H]-N6-octanoyl-L-lysine + [Fe-S] cluster scaffold protein carrying a [4Fe-4S]2+ cluster + 2 S-Adenosyl-L-methionine + 2 Reduced [2Fe-2S] ferredoxin + 8 H+ <=> Dihydrolipoylprotein + [Fe-S] cluster scaffold protein + 2 Hydrogen sulfide + 4 Fe2+ + 2 L-Methionine + 2 5'-Deoxyadenosine + 2 Oxidized [2Fe-2S] ferredoxin (R12424, EC 2.8.1.8). Catalysed by lipoyl synthase: RrIowa_1352.

[Reaction sequence 3 (genes listed for only part of it)]
1. Malonyl-[acyl-carrier protein] => Malonyl-[acp] methyl ester. Reaction R09543. No gene is listed for this step.
2. Malonyl-[acp] methyl ester => 3-Ketoglutaryl-[acp] methyl ester. Malonyl-[acp] methyl ester + Malonyl-[acyl-carrier protein] <=> 3-Ketoglutaryl-[acp] methyl ester + CO2 + Acyl-carrier protein (R10115, EC 2.3.1.179). Catalysed by 3-oxoacyl-[acyl-carrier-protein] synthase II: RrIowa_1394.
3. 3-Ketoglutaryl-[acp] methyl ester => 3-Hydroxyglutaryl-[acp] methyl ester. 3-Ketoglutaryl-[acp] methyl ester + NADPH + H+ <=> 3-Hydroxyglutaryl-[acp] methyl ester + NADP+ (R10116, EC 1.1.1.100). Catalysed by 3-oxoacyl-[acyl-carrier protein] reductase: RrIowa_1392.
4. 3-Hydroxyglutaryl-[acp] methyl ester => Enoylglutaryl-[acp] methyl ester. 3-Hydroxyglutaryl-[acp] methyl ester <=> Enoylglutaryl-[acp] methyl ester + H2O (R10117, EC 4.2.1.59). Catalysed by 3-hydroxyacyl-[acyl-carrier-protein] dehydratase: RrIowa_0008.
5. Enoylglutaryl-[acp] methyl ester => Glutaryl-[acp] methyl ester. Enoylglutaryl-[acp] methyl ester + NADPH + H+ <=> Glutaryl-[acp] methyl ester + NADP+ (R10118, EC 1.3.1.10). Catalysed by enoyl-[acyl-carrier protein] reductase I: RrIowa_0588.
6. Glutaryl-[acp] methyl ester => 3-Ketopimeloyl-[acp] methyl ester. Glutaryl-[acp] methyl ester + Malonyl-[acyl-carrier protein] <=> 3-Ketopimeloyl-[acp] methyl ester + CO2 + Acyl-carrier protein (R10119, EC 2.3.1.179). Catalysed by 3-oxoacyl-[acyl-carrier-protein] synthase II: RrIowa_1394.
7. 3-Ketopimeloyl-[acp] methyl ester => 3-Hydroxypimeloyl-[acp] methyl ester. 3-Ketopimeloyl-[acp] methyl ester + NADPH + H+ <=> 3-Hydroxypimeloyl-[acp] methyl ester + NADP+ (R10120, EC 1.1.1.100). Catalysed by 3-oxoacyl-[acyl-carrier protein] reductase: RrIowa_1392.
8. 3-Hydroxypimeloyl-[acp] methyl ester => Enoylpimeloyl-[acp] methyl ester. 3-Hydroxypimeloyl-[acp] methyl ester <=> Enoylpimeloyl-[acp] methyl ester + H2O (R10121, EC 4.2.1.59). Catalysed by 3-hydroxyacyl-[acyl-carrier-protein] dehydratase: RrIowa_0008.
9. Enoylpimeloyl-[acp] methyl ester => Pimeloyl-[acyl-carrier protein] methyl ester. Enoylpimeloyl-[acp] methyl ester + NADPH + H+ <=> Pimeloyl-[acyl-carrier protein] methyl ester + NADP+ (R10122, EC 1.3.1.10). Catalysed by enoyl-[acyl-carrier protein] reductase I: RrIowa_0588.
10. Pimeloyl-[acyl-carrier protein] methyl ester => Pimeloyl-[acyl-carrier protein]. Reaction R09725. No gene is listed for this step.

[Reaction sequence 4 (genes listed for only part of it)]
1. Chorismate <=> 4-Hydroxybenzoate. Reaction R01302. No gene is listed for this step.
2. 4-Hydroxybenzoate + all-trans-Polyprenyl diphosphate => 4-Hydroxy-3-polyprenylbenzoate. all-trans-Polyprenyl diphosphate + 4-Hydroxybenzoate <=> 4-Hydroxy-3-polyprenylbenzoate + Diphosphate (R05000, EC 2.5.1.39). Catalysed by 4-hydroxybenzoate polyprenyltransferase: RrIowa_1250.
3. 4-Hydroxy-3-polyprenylbenzoate => 2-Polyprenylphenol. 2-Polyprenylphenol + CO2 <=> 4-Hydroxy-3-polyprenylbenzoate (R04985, EC 4.1.1.98). Catalysed by 4-hydroxy-3-polyprenylbenzoate decarboxylase: RrIowa_1491; flavin prenyltransferase: RrIowa_0950.
4. 2-Polyprenylphenol => 2-Polyprenyl-6-hydroxyphenol. Reaction R08768. No gene is listed for this step.
5. 2-Polyprenyl-6-hydroxyphenol => 2-Polyprenyl-6-methoxyphenol. 2-Polyprenyl-6-hydroxyphenol + S-Adenosyl-L-methionine <=> 2-Polyprenyl-6-methoxyphenol + S-Adenosyl-L-homocysteine (R08769, EC 2.1.1.222). Catalysed by 2-polyprenyl-6-hydroxyphenyl methylase / 3-demethylubiquinone-9 3-methyltransferase: RrIowa_1140.
6. 2-Polyprenyl-6-methoxyphenol => 2-Methoxy-6-all-trans-polyprenyl-1,4-benzoquinol. 2-Polyprenyl-6-methoxyphenol + Oxygen <=> 2-Methoxy-6-all-trans-polyprenyl-1,4-benzoquinol + H2O (R12658, EC 1.14.13.-). Catalysed by 2-octaprenyl-6-methoxyphenol hydroxylase: RrIowa_1008.
7. 2-Methoxy-6-all-trans-polyprenyl-1,4-benzoquinol => 5-Methoxy-2-methyl-3-(all-trans-polyprenyl)benzene-1,4-diol. S-Adenosyl-L-methionine + 2-Methoxy-6-all-trans-polyprenyl-1,4-benzoquinol <=> S-Adenosyl-L-homocysteine + 5-Methoxy-2-methyl-3-(all-trans-polyprenyl)benzene-1,4-diol (R09737, EC 2.1.1.201). Catalysed by demethylmenaquinone methyltransferase / 2-methoxy-6-polyprenyl-1,4-benzoquinol methylase: ubiE (RrIowa_1235).
8. 5-Methoxy-2-methyl-3-(all-trans-polyprenyl)benzene-1,4-diol => 3-Demethylubiquinol. 5-Methoxy-2-methyl-3-(all-trans-polyprenyl)benzene-1,4-diol + Reduced acceptor + Oxygen <=> 3-Demethylubiquinol + Acceptor + H2O (R12067, EC 1.14.99.60). Catalysed by 3-demethoxyubiquinol 3-hydroxylase: RrIowa_0294.
9. 3-Demethylubiquinol => Ubiquinol. S-Adenosyl-L-methionine + 3-Demethylubiquinol <=> S-Adenosyl-L-homocysteine + Ubiquinol (R12657, EC 2.1.1.64). Catalysed by 2-polyprenyl-6-hydroxyphenyl methylase / 3-demethylubiquinone-9 3-methyltransferase: RrIowa_1140.

[Reaction sequence 5 (genes listed for only part of it)]
1. L-Glutamate => L-Glutamyl-tRNA(Glu). tRNA(Glu) + L-Glutamate + ATP <=> L-Glutamyl-tRNA(Glu) + Diphosphate + AMP (R05578, EC 6.1.1.17). Catalysed by glutamyl-tRNA synthetase: RrIowa_0535, RrIowa_1141.
2. L-Glutamyl-tRNA(Glu) => (S)-4-Amino-5-oxopentanoate. Reaction R04109. No gene is listed for this step.
3. (S)-4-Amino-5-oxopentanoate => 5-Aminolevulinate. Reaction R02272. No gene is listed for this step.
4. 5-Aminolevulinate => Porphobilinogen. 2 5-Aminolevulinate <=> Porphobilinogen + 2 H2O (R00036, EC 4.2.1.24). Catalysed by porphobilinogen synthase: RrIowa_0945.
5. Porphobilinogen => Hydroxymethylbilane. 4 Porphobilinogen + H2O <=> Hydroxymethylbilane + 4 Ammonia (R00084, EC 2.5.1.61). Catalysed by hydroxymethylbilane synthase: RrIowa_0898.
6. Hydroxymethylbilane => Uroporphyrinogen III. Reaction R03165. No gene is listed for this step.
7. Uroporphyrinogen III => Coproporphyrinogen III. Uroporphyrinogen III <=> Coproporphyrinogen III + 4 CO2 (R03197, EC 4.1.1.37). Catalysed by uroporphyrinogen decarboxylase: RrIowa_1604.
8. Coproporphyrinogen III => Protoporphyrinogen IX. Coproporphyrinogen III + Oxygen <=> Protoporphyrinogen IX + 2 CO2 + 2 H2O (R03220, EC 1.3.3.3). Catalysed by coproporphyrinogen III oxidase: RrIowa_1598.
9. Protoporphyrinogen IX => Protoporphyrin. Protoporphyrinogen IX + 3 Acceptor <=> Protoporphyrin + 3 Reduced acceptor (R12605, EC 1.3.99.-). Catalysed by protoporphyrinogen IX oxidase: RrIowa_1602.
10. Protoporphyrin => Heme. Protoporphyrin + Fe2+ <=> Heme + 2 H+ (R00310, EC 4.98.1.1). Catalysed by protoporphyrin/coproporphyrin ferrochelatase: RrIowa_1603.

[Reaction sequence 6 (genes listed for only part of it)]
1. Tetrahydrofolate => 5,10-Methylenetetrahydrofolate. 5,10-Methylenetetrahydrofolate + Glycine + H2O <=> Tetrahydrofolate + L-Serine (R00945, EC 2.1.2.1). Catalysed by glycine hydroxymethyltransferase: RrIowa_1353.
2. 5,10-Methylenetetrahydrofolate <=> 5,10-Methenyltetrahydrofolate. 5,10-Methylenetetrahydrofolate + NADP+ <=> 5,10-Methenyltetrahydrofolate + NADPH (R01220, EC 1.5.1.5). Catalysed by methylenetetrahydrofolate dehydrogenase (NADP+) / methenyltetrahydrofolate cyclohydrolase: RrIowa_0761.
3. 5,10-Methenyltetrahydrofolate <=> 10-Formyltetrahydrofolate. 5,10-Methenyltetrahydrofolate + H2O <=> 10-Formyltetrahydrofolate + H+ (R01655, EC 3.5.4.9). Catalysed by methylenetetrahydrofolate dehydrogenase (NADP+) / methenyltetrahydrofolate cyclohydrolase: RrIowa_0761.
4. 10-Formyltetrahydrofolate => Tetrahydrofolate. Reaction R00943. No gene is listed for this step.

[Reaction sequence 7 (genes listed for only part of it)]
1. IMP => N6-(1,2-Dicarboxyethyl)-AMP. Reaction R01135. No gene is listed for this step.
2. N6-(1,2-Dicarboxyethyl)-AMP => AMP. Reaction R01083. No gene is listed for this step.
3. AMP => ADP. ATP + AMP <=> 2 ADP (R00127, EC 2.7.4.3). Catalysed by adenylate kinase: RrIowa_1176.
4. ADP => ATP. ATP + NDP <=> ADP + Nucleoside triphosphate (R00331, EC 2.7.4.6). Catalysed by nucleoside-diphosphate kinase: RrIowa_0108.

[Further reactions]
* Demethylmenaquinol => Menaquinol. Demethylmenaquinol + S-Adenosyl-L-methionine <=> Menaquinol + S-Adenosyl-L-homocysteine (R09736, EC 2.1.1.163). Catalysed by demethylmenaquinone methyltransferase / 2-methoxy-6-polyprenyl-1,4-benzoquinol methylase: ubiE.
* Coproporphyrin III => Fe-coproporphyrin III. Fe-coproporphyrin III + 2 H+ <=> Coproporphyrin III + Fe2+ (R11329, EC 4.99.1.9). Catalysed by protoporphyrin/coproporphyrin ferrochelatase: RrIowa_1603.
* Glycine => 5-Aminolevulinate. Succinyl-CoA + Glycine <=> 5-Aminolevulinate + CoA + CO2 (R00830, EC 2.3.1.37). Catalysed by 5-aminolevulinate synthase: RrIowa_1528.
* Dihydropteroate => Dihydrofolate. ATP + Dihydropteroate + L-Glutamate <=> ADP + Orthophosphate + Dihydrofolate (R02237, EC 6.3.2.12, 6.3.2.17). Catalysed by dihydrofolate synthase / folylpolyglutamate synthase: RrIowa_0812.
* Dihydrofolate <=> Tetrahydrofolate. Tetrahydrofolate + NAD+ <=> Dihydrofolate + NADH + H+ (R00936, EC 1.5.1.3). Catalysed by dihydrofolate reductase: RrIowa_0047.
* Dihydrofolate <=> Tetrahydrofolate. Tetrahydrofolate + NADP+ <=> Dihydrofolate + NADPH + H+ (R00939, EC 1.5.1.3). Catalysed by dihydrofolate reductase: RrIowa_0047.
* UDP-glucose => UDP-glucuronate. UDP-glucose + H2O + 2 NAD+ <=> UDP-glucuronate + 2 NADH + 2 H+ (R00286, EC 1.1.1.22). Catalysed by UDPglucose 6-dehydrogenase: RrIowa_1420.
* L-Valine <=> 3-Methyl-2-oxobutanoic acid. L-Valine + 2-Oxoglutarate <=> 3-Methyl-2-oxobutanoic acid + L-Glutamate (R01214, EC 2.6.1.42). Catalysed by branched-chain amino acid aminotransferase: RrIowa_0708.
* Dephospho-CoA => CoA. ATP + Dephospho-CoA <=> ADP + CoA (R00130, EC 2.7.1.24). Catalysed by dephospho-CoA kinase: RrIowa_1324.
* Heme => Heme O. Heme + H2O + trans,trans-Farnesyl diphosphate <=> Heme O + Diphosphate (R07411, EC 2.5.1.141). Catalysed by heme o synthase: RrIowa_0560.
* Heme O => Heme A. Heme O + H2O + 2 Acceptor <=> Heme A + 2 Reduced acceptor (R07412, EC 1.17.99.9). Catalysed by heme a synthase: RrIowa_0412.
* GTP => 7,8-Dihydroneopterin 3'-triphosphate. GTP + H2O <=> 7,8-Dihydroneopterin 3'-triphosphate + Formate (R00424, EC 3.5.4.16). Catalysed by GTP cyclohydrolase IA: RrIowa_0630.
* 7,8-Dihydroneopterin 3'-triphosphate => 6-Pyruvoyltetrahydropterin. 7,8-Dihydroneopterin 3'-triphosphate <=> 6-Pyruvoyltetrahydropterin + Triphosphate (R04286, EC 4.2.3.12). Catalysed by 6-pyruvoyltetrahydropterin/6-carboxytetrahydropterin synthase: RrIowa_0279.
* NAD+ => NADP+. ATP + NAD+ <=> ADP + NADP+ (R00104, EC 2.7.1.23). Catalysed by NAD+ kinase: RrIowa_0732.
* Dihydrofolate <=> Folate. Dihydrofolate + NAD+ <=> Folate + NADH + H+ (R02235, EC 1.5.1.3). Catalysed by dihydrofolate reductase: RrIowa_0047.
* Folate => Tetrahydrofolate. Tetrahydrofolate + 2 NAD+ <=> Folate + 2 NADH + 2 H+ (R00937, EC 1.5.1.3). Catalysed by dihydrofolate reductase: RrIowa_0047.
* Tetrahydrofolate <=> THF-L-glutamate. ATP + Tetrahydrofolate + L-Glutamate <=> ADP + Orthophosphate + THF-L-glutamate (R00942, EC 6.3.2.17). Catalysed by dihydrofolate synthase / folylpolyglutamate synthase: RrIowa_0812.
* Folate => Tetrahydrofolate. Tetrahydrofolate + 2 NADP+ <=> Folate + 2 NADPH + 2 H+ (R00940, EC 1.5.1.3). Catalysed by dihydrofolate reductase: RrIowa_0047.
* Dihydrofolate <=> Folate. Dihydrofolate + NADP+ <=> Folate + NADPH + H+ (R02236, EC 1.5.1.3). Catalysed by dihydrofolate reductase: RrIowa_0047.
* Enzyme N6-(dihydrolipoyl)lysine <=> Enzyme N6-(lipoyl)lysine. Enzyme N6-(dihydrolipoyl)lysine + NAD+ <=> Enzyme N6-(lipoyl)lysine + NADH + H+ (R07618, EC 1.8.1.4). Catalysed by dihydrolipoyl dehydrogenase: RrIowa_0912, RrIowa_1449.
* L-Methionine => S-Adenosyl-L-methionine. Orthophosphate + Diphosphate + S-Adenosyl-L-methionine <=> ATP + L-Methionine + H2O (R00177, EC 2.5.1.6). Catalysed by S-adenosylmethionine synthetase: RrIowa_1415.
* L-Cysteine => [Enzyme]-S-sulfanylcysteine. [Enzyme]-cysteine + L-Cysteine <=> [Enzyme]-S-sulfanylcysteine + L-Alanine (R07460, EC 2.8.1.7). Catalysed by cysteine desulfurase: RrIowa_0868, RrIowa_0869.
* 7,8-Dihydrobiopterin => Tetrahydrobiopterin. Tetrahydrobiopterin + NADP+ <=> 7,8-Dihydrobiopterin + NADPH + H+ (R11765, EC 1.5.1.3). Catalysed by dihydrofolate reductase: RrIowa_0047.
* THF-polyglutamate <=> THF-polyglutamate. ATP + THF-polyglutamate(n) + L-Glutamate <=> ADP + Orthophosphate + THF-polyglutamate(n+1) (R04241, EC 6.3.2.17). Catalysed by dihydrofolate synthase / folylpolyglutamate synthase: RrIowa_0812.

The pathway described above: Biosynthesis of cofactors - Rickettsia rickettsii Iowa
KEGG pathway rrj01240
Class: Pathway map

[Modules complete in this genome]
* Pyrimidine ribonucleotide biosynthesis, UMP => UDP/UTP,CDP/CTP (M00052)
* Lipoic acid biosynthesis, plants and bacteria, octanoyl-ACP => dihydrolipoyl-E2/H (M00881)
